Cardiolipin Biosynthesis CL(15:0/22:0/i-22:0/24:0) (SMP0222282)

Organism: Homo sapiens
Category: Metabolite Pathway / Metabolic

Summary:
Cardiolipin (CL) is an important component of the inner mitochondrial membrane where it constitutes about 20% of the total lipid composition. It is essential for the optimal function of numerous enzymes that are involved in mitochondrial energy metabolism (Wikipedia). Cardiolipin biosynthesis occurs mainly in the mitochondria, but there also exists an alternative synthesis route for CDP-diacylglycerol that takes place in the endoplasmic reticulum. This second route may supplement this pathway. All membrane-localized enzymes are coloured dark green in the image. First, dihydroxyacetone phosphate (or glycerone phosphate) from glycolysis is used by the cytosolic enzyme glycerol-3-phosphate dehydrogenase [NAD(+)] to synthesize sn-glycerol 3-phosphate. Second, the mitochondrial outer membrane enzyme glycerol-3-phosphate acyltransferase esterifies an acyl-group to the sn-1 position of sn-glycerol 3-phosphate to form 1-acyl-sn-glycerol 3-phosphate (lysophosphatidic acid or LPA). Third, the enzyme 1-acyl-sn-glycerol-3-phosphate acyltransferase converts LPA into phosphatidic acid (PA or 1,2-diacyl-sn-glycerol 3-phosphate) by esterifying an acyl-group to the sn-2 position of the glycerol backbone. PA is then transferred to the inner mitochondrial membrane to continue cardiolipin synthesis. Fourth, magnesium-dependent phosphatidate cytidylyltransferase catalyzes the conversion of PA into CDP-diacylglycerol. Fifth, CDP-diacylglycerol--glycerol-3-phosphate 3-phosphatidyltransferase synthesizes phosphatidylglycerophosphate (PGP). Sixth, phosphatidylglycerophosphatase and protein-tyrosine phosphatase dephosphorylates PGP to form phosphatidylglycerol (PG). Last, cardiolipin synthase catalyzes the synthesis of cardiolipin by transferring a phosphatidyl group from a second CDP-diacylglycerol to PG. It requires a divalent metal cation cofactor.

Reactions among these elements:
1. Dihydroxyacetone phosphate + NADH => Glycerol 3-phosphate + NAD; enzyme: Glycerol-3-phosphate dehydrogenase [NAD(+)], cytoplasmic (GPD1)
2. CDP-DG(15:0/15:0) + Glycerol 3-phosphate => PGP(15:0/15:0) + Cytidine monophosphate; enzyme: CDP-diacylglycerol--glycerol-3-phosphate 3-phosphatidyltransferase, mitochondrial

Proteins:
Glycerol-3-phosphate dehydrogenase [NAD(+)], cytoplasmic (GPD1, P21695); 1-Acyl-sn-glycerol-3-phosphate acyltransferase epsilon (AGPAT5, Q9NUQ2); Phosphatidate cytidylyltransferase 2 (CDS2, O95674); CDP-diacylglycerol--glycerol-3-phosphate 3-phosphatidyltransferase, mitochondrial (PGS1, Q32NB8); Phosphatidylglycerophosphatase and protein-tyrosine phosphatase 1 (PTPMT1, Q8WUK0); Cardiolipin synthase (CRLS1, Q9UJA2); Glycerol-3-phosphate acyltransferase

Genes in the diagram:
GPAM

Metabolites:
CDP-DG(15:0/15:0); Coenzyme A; Cytidine monophosphate; Cytidine triphosphate; Dihydroxyacetone phosphate; Glycerol 3-phosphate; Hydrogen Ion; LysoPA(15:0/0:0); NAD; NADH; Oleoyl-CoA; PA(15:0/15:0); PG(16:0/16:0); PGP(15:0/15:0); Phosphate; Pyrophosphate; Tetradecanoyl-CoA ; Water

References:
PMID 16678169, PMID 21173190, PMID 22409430, PMID 18238778, PMID 16460752, PMID 24549054, PMID 7772607, PMID 14702039, PMID 17974005